# Aminoacyl-tRNA biosynthesis - Leptotrichia sp. oral taxon 847
KEGG pathway lot00970
Organism: Leptotrichia sp. oral taxon 847 (Prokaryotes > Bacteria > Fusobacteriota > Leptotrichia)
Genes are placed on KEGG's reference pathway by orthology. The organism may not use every step.
Class: Genetic Information Processing > Translation

Reactions:
L-Tyrosine => L-Tyrosyl-tRNA(Tyr). ATP + L-Tyrosine + tRNA(Tyr) <=> AMP + Diphosphate + L-Tyrosyl-tRNA(Tyr) (R02918, EC 6.1.1.1). Catalysed by tyrosyl-tRNA synthetase: AXF11_07855.
L-Alanine => L-Alanyl-tRNA. ATP + L-Alanine + tRNA(Ala) <=> AMP + Diphosphate + L-Alanyl-tRNA (R03038, EC 6.1.1.7). Catalysed by alanyl-tRNA synthetase: AXF11_08345.
L-Arginine => L-Arginyl-tRNA(Arg). ATP + L-Arginine + tRNA(Arg) <=> AMP + Diphosphate + L-Arginyl-tRNA(Arg) (R03646, EC 6.1.1.19). Catalysed by arginyl-tRNA synthetase: AXF11_03630.
L-Asparagine => L-Asparaginyl-tRNA(Asn). ATP + L-Asparagine + tRNA(Asn) <=> AMP + Diphosphate + L-Asparaginyl-tRNA(Asn) (R03648, EC 6.1.1.22). Catalysed by asparaginyl-tRNA synthetase: AXF11_01085.
L-Asparaginyl-tRNA(Asn) => L-Aspartyl-tRNA(Asn). L-Asparaginyl-tRNA(Asn) + L-Glutamate + Orthophosphate + ADP <=> L-Aspartyl-tRNA(Asn) + L-Glutamine + ATP + H2O (R04212, EC 6.3.5.6). Catalysed by aspartyl-tRNA(Asn)/glutamyl-tRNA(Gln) amidotransferase subunit A: gatA (AXF11_04680); aspartyl-tRNA(Asn)/glutamyl-tRNA(Gln) amidotransferase subunit B: AXF11_04675; aspartyl-tRNA(Asn)/glutamyl-tRNA(Gln) amidotransferase subunit C: AXF11_04685.
L-Cysteine => L-Cysteinyl-tRNA(Cys). ATP + L-Cysteine + tRNA(Cys) <=> AMP + Diphosphate + L-Cysteinyl-tRNA(Cys) (R03650, EC 6.1.1.16). Catalysed by cysteinyl-tRNA synthetase: AXF11_05060.
Glutaminyl-tRNA => L-Glutamyl-tRNA(Gln). Glutaminyl-tRNA + L-Glutamate + Orthophosphate + ADP <=> L-Glutamyl-tRNA(Gln) + L-Glutamine + ATP + H2O (R03905, EC 6.3.5.7). Catalysed by aspartyl-tRNA(Asn)/glutamyl-tRNA(Gln) amidotransferase subunit A: gatA; aspartyl-tRNA(Asn)/glutamyl-tRNA(Gln) amidotransferase subunit B: AXF11_04675; aspartyl-tRNA(Asn)/glutamyl-tRNA(Gln) amidotransferase subunit C: AXF11_04685.
Glycine => Glycyl-tRNA(Gly). ATP + Glycine + tRNA(Gly) <=> AMP + Diphosphate + Glycyl-tRNA(Gly) (R03654, EC 6.1.1.14). Catalysed by glycyl-tRNA synthetase alpha chain: AXF11_04980; glycyl-tRNA synthetase beta chain: AXF11_04975.
L-Histidine => L-Histidyl-tRNA(His). ATP + L-Histidine + tRNA(His) <=> AMP + Diphosphate + L-Histidyl-tRNA(His) (R03655, EC 6.1.1.21). Catalysed by histidyl-tRNA synthetase: AXF11_04050.
L-Isoleucine => L-Isoleucyl-tRNA(Ile). ATP + L-Isoleucine + tRNA(Ile) <=> AMP + Diphosphate + L-Isoleucyl-tRNA(Ile) (R03656, EC 6.1.1.5). Catalysed by isoleucyl-tRNA synthetase: ileS (AXF11_04995).
L-Leucine => L-Leucyl-tRNA. ATP + L-Leucine + tRNA(Leu) <=> AMP + Diphosphate + L-Leucyl-tRNA (R03657, EC 6.1.1.4). Catalysed by leucyl-tRNA synthetase: AXF11_04165.
L-Lysine => L-Lysyl-tRNA. ATP + L-Lysine + tRNA(Lys) <=> AMP + Diphosphate + L-Lysyl-tRNA (R03658, EC 6.1.1.6). Catalysed by lysyl-tRNA synthetase, class II: AXF11_04630.
L-Methionine => L-Methionyl-tRNA. ATP + L-Methionine + tRNA(Met) <=> AMP + Diphosphate + L-Methionyl-tRNA (R03659, EC 6.1.1.10). Catalysed by methionyl-tRNA synthetase: AXF11_09635.
L-Methionyl-tRNA + 10-Formyltetrahydrofolate <=> Tetrahydrofolate + N-Formylmethionyl-tRNA (R03940, EC 2.1.2.9). Catalysed by methionyl-tRNA formyltransferase: AXF11_03595.
L-Phenylalanine => L-Phenylalanyl-tRNA(Phe). ATP + L-Phenylalanine + tRNA(Phe) <=> AMP + Diphosphate + L-Phenylalanyl-tRNA(Phe) (R03660, EC 6.1.1.20). Catalysed by phenylalanyl-tRNA synthetase alpha chain: pheS (AXF11_05340); phenylalanyl-tRNA synthetase beta chain: AXF11_05335.
L-Proline => L-Prolyl-tRNA(Pro). ATP + L-Proline + tRNA(Pro) <=> AMP + Diphosphate + L-Prolyl-tRNA(Pro) (R03661, EC 6.1.1.15). Catalysed by prolyl-tRNA synthetase: AXF11_04580.
L-Serine => L-Seryl-tRNA(Ser). ATP + L-Serine + tRNA(Ser) <=> AMP + Diphosphate + L-Seryl-tRNA(Ser) (R03662, EC 6.1.1.11). Catalysed by seryl-tRNA synthetase: AXF11_07005.
L-Threonine => L-Threonyl-tRNA(Thr). ATP + L-Threonine + tRNA(Thr) <=> AMP + Diphosphate + L-Threonyl-tRNA(Thr) (R03663, EC 6.1.1.3). Catalysed by threonyl-tRNA synthetase: AXF11_04885.
L-Tryptophan => L-Tryptophanyl-tRNA(Trp). ATP + L-Tryptophan + tRNA(Trp) <=> AMP + Diphosphate + L-Tryptophanyl-tRNA(Trp) (R03664, EC 6.1.1.2). Catalysed by tryptophanyl-tRNA synthetase: AXF11_09550.
L-Valine => L-Valyl-tRNA(Val). ATP + L-Valine + tRNA(Val) <=> AMP + Diphosphate + L-Valyl-tRNA(Val) (R03665, EC 6.1.1.9). Catalysed by valyl-tRNA synthetase: AXF11_01750.
L-Aspartate => L-Aspartyl-tRNA(Asp). tRNA(Asp) + L-Aspartate + ATP <=> L-Aspartyl-tRNA(Asp) + Diphosphate + AMP (R05577, EC 6.1.1.12). Catalysed by aspartyl-tRNA synthetase: AXF11_04040.
L-Glutamate => L-Glutamyl-tRNA(Glu). tRNA(Glu) + L-Glutamate + ATP <=> L-Glutamyl-tRNA(Glu) + Diphosphate + AMP (R05578, EC 6.1.1.17). Catalysed by glutamyl-tRNA synthetase: AXF11_00515.
L-Serine => L-Seryl-tRNA(Sec). ATP + L-Serine + tRNA(Sec) <=> AMP + Diphosphate + L-Seryl-tRNA(Sec) (R08218, EC 6.1.1.11). Catalysed by seryl-tRNA synthetase: AXF11_07005.

Other genes on the map:
AXF11_02970: tRNA-Ala [K14218]
AXF11_06410: tRNA-Ala [K14218]
AXF11_04235: tRNA-Arg [K14219]
AXF11_04820: tRNA-Arg [K14219]
AXF11_06960: tRNA-Arg [K14219]
AXF11_06320: tRNA-Asn [K14220]
AXF11_05080: tRNA-Asn [K14220]
AXF11_06425: tRNA-Asn [K14220]
AXF11_02955: tRNA-Asn [K14220]
AXF11_05145: tRNA-Asn [K14220]
AXF11_04850: tRNA-Asp [K14221]
AXF11_03430: tRNA-Asp [K14221]
AXF11_08250: tRNA-Cys [K14222]
AXF11_06020: tRNA-Gln [K14223]
AXF11_06130: tRNA-Gln [K14223]
AXF11_04860: tRNA-Glu [K14224]
AXF11_04225: tRNA-Glu [K14224]
AXF11_07265: tRNA-Gly [K14225]
AXF11_04245: tRNA-Gly [K14225]
AXF11_07270: tRNA-His [K14226]
AXF11_02975: tRNA-Ile [K14227]
AXF11_06405: tRNA-Ile [K14227]
AXF11_07280: tRNA-Leu [K14228]
AXF11_08245: tRNA-Leu [K14228]
AXF11_04250: tRNA-Leu [K14228]
AXF11_07275: tRNA-Lys [K14229]
AXF11_01845: tRNA-Lys [K14229]
AXF11_04240: tRNA-Lys [K14229]
AXF11_05375: tRNA-Met [K14230]
AXF11_05380: tRNA-Met [K14230]
AXF11_04230: tRNA-Met [K14230]
AXF11_04215: tRNA-Phe [K14231]
AXF11_03435: tRNA-Phe [K14231]
AXF11_07260: tRNA-Pro [K14232]
AXF11_04825: tRNA-Ser [K14233]
AXF11_04220: tRNA-Ser [K14233]
AXF11_04830: tRNA-Ser [K14233]
AXF11_06865: tRNA-Thr [K14234]
AXF11_04845: tRNA-Thr [K14234]
AXF11_01530: tRNA-Trp [K14235]
AXF11_04840: tRNA-Tyr [K14236]
AXF11_03425: tRNA-Val [K14237]
AXF11_04855: tRNA-Val [K14237]

Compounds on the reference map, across all species:
L-Glutamate; Glycine; L-Alanine; L-Lysine; L-Aspartate; L-Arginine; L-Glutamine; L-Serine; L-Methionine; L-Tryptophan; L-Phenylalanine; L-Tyrosine; L-Cysteine; Tetrahydrofolate; L-Leucine; L-Histidine; L-Proline; L-Asparagine; L-Valine; L-Threonine; 10-Formyltetrahydrofolate; L-Isoleucine; L-Alanyl-tRNA; O-Phospho-L-serine; L-Lysyl-tRNA; L-Leucyl-tRNA; L-Arginyl-tRNA(Arg); Glutaminyl-tRNA; Glycyl-tRNA(Gly); L-Methionyl-tRNA; L-Seryl-tRNA(Ser); L-Valyl-tRNA(Val); L-Prolyl-tRNA(Pro); L-Tyrosyl-tRNA(Tyr); L-Aspartyl-tRNA(Asp); L-Glutamyl-tRNA(Glu); L-Histidyl-tRNA(His); L-Threonyl-tRNA(Thr); L-Cysteinyl-tRNA(Cys); L-Isoleucyl-tRNA(Ile); N-Formylmethionyl-tRNA; L-Asparaginyl-tRNA(Asn); L-Phenylalanyl-tRNA(Phe); L-Tryptophanyl-tRNA(Trp); L-Glutamyl-tRNA(Gln); L-Aspartyl-tRNA(Asn); L-Seryl-tRNA(Sec); L-Selenocysteinyl-tRNA(Sec); L-Pyrrolysine; O-Phosphoseryl-tRNA(Sec); O-Phosphoseryl-tRNA(Cys); L-Pyrrolysyl-tRNA(Pyl)

Related pathways:
Alanine, aspartate and glutamate metabolism; Glycine, serine and threonine metabolism; Cysteine and methionine metabolism; Valine, leucine and isoleucine biosynthesis; Lysine biosynthesis; Arginine and proline metabolism; Histidine metabolism; Phenylalanine, tyrosine and tryptophan biosynthesis
